Bifidobacterium breve DSM 20213 (Lishijiagg/GEM_for_AI_training): VITAMIN A METABOLISM
Organism: Bifidobacterium breve DSM 20213 = JCM 1192
4 reactions and 5 genes.
The model file names no subsystems; reactions are grouped by the subsystem or pathway that their identifiers have in BiGG, VMH, KEGG or MetaCyc, so a group may be only a fragment of its pathway.

1. Retinol Dehydrogenase (All-Trans) (RDH1), EC 1.1.1.1, 1.1.1.105
   NAD+ + Retinol <=> H+ + NADH + Retinal  (cytosol)
   Genes: BBBR_RS08405 or adhE or BBBR_RS06150

2. Retinol Isomerase (11-Cis) (RETI1), EC 5.2.1.7
   Retinol <=> 11-cis-retinol  (cytosol)
   Genes: tpiA

3. Long-Chain-Alcohol O-Fatty-Acyltransferase (HMR_6671)
   Palmityl-CoA + 11-cis-retinol <=> CoA + 11-Cis-Retinyl-Palmitate  (cytosol)
   Genes: pta or pta

4. Acyl-CoA:retinol O-acyltransferase (RTNLAT)
   Acyl coenzyme A + Retinol <=> Fatty acid retinol + CoA + H+  (cytosol)
   Genes: pta or pta